One subsystem of iSyn706 (extrevaro/CYANICA), a genome-scale metabolic model of an organism or community that the file does not name: 4 reactions.

- H2O + ATP + Hydrogen selenide => Phosphate + AMP + Selenophosphoric acid in the cytoplasm. ATP:selenide, water phosphotransferase, no gene assigned.
- 3 H2O + 3 Nicotinamide adenine dinucleotide phosphate + Hydrogen selenide <=> 5 H+ + 3 Nicotinamide adenine dinucleotide phosphate - reduced + Selenite in the cytoplasm. Hydrogen selenide:NADP+ oxidoreductase, no gene assigned.
- 5-Methyltetrahydropteroyltri-L-glutamate + Selenohomocysteine => Tetrahydropteroyltri-L-glutamate + L-Selenomethionine in the cytoplasm. 5-methyltetrahydropteroyltri-L-glutamate:L-selenohomocysteine Se-methyltransferase, no gene assigned.
- 2 H+ + 2 Nicotinamide adenine dinucleotide phosphate - reduced + Methylselenic acid => 2 H2O + 2 Nicotinamide adenine dinucleotide phosphate + Methaneselenol in the cytoplasm. methaneselenol:NADP+ oxidoreductase, no gene assigned.

Subsystem: Selenocompound metabolism